One subsystem of Path2Models BMID000000140266, a genome-scale metabolic model of Caldicellulosiruptor saccharolyticus (strain ATCC 43494 / DSM 8903): 12 reactions and 21 genes.
The model assigns no subsystems; reactions are grouped by the KEGG pathway of their KEGG reaction, so a group may be only a fragment of its pathway. Arrows are two-way because the pipeline did not curate directions.

reaction | equation | compartment | EC | gene rule | PMID
L-Glutamate:ammonia ligase (ADP-forming) | H(+) + L-glutamine zwitterion + ADP + phosphate <=> NH4(+) + ATP + L-glutamate | intracellular | 6.3.1.2 | Csac_1211 or MetaCyc_GJ17_1239_MONOMER | -
L-glutamate:NAD+ oxidoreductase (transaminating) | H(+) + NADH(2-) + 2-oxoglutarate + L-glutamine zwitterion <=> NAD(+) + 2 L-glutamate | intracellular | 1.4.1.14 | Csac_1578 or Csac_2226 | -
L-Glutamate:NADP+ oxidoreductase (transaminating) | H(+) + 2-oxoglutarate + L-glutamine zwitterion + NADPH <=> NADP(+) + 2 L-glutamate | intracellular | 1.4.1.13 | Csac_1578 or Csac_2226 or MetaCyc_GJ17_560_MONOMER or MetaCyc_GJ17_593_MONOMER | -
L-glutamate:NAD+ oxidoreductase (deaminating) | H2O + NAD(+) + L-glutamate <=> H(+) + NADH(2-) + NH4(+) + 2-oxoglutarate | intracellular | 1.4.1.2, 1.4.1.3, 1.4.1.4 | Csac_1578 | -
L-Glutamate:NADP+ oxidoreductase (deaminating) | H2O + NADP(+) + L-glutamate <=> H(+) + NH4(+) + 2-oxoglutarate + NADPH | intracellular | 1.4.1.13, 1.4.1.2, 1.4.1.3, 1.4.1.4 | Csac_1578 or MetaCyc_GJ17_560_MONOMER or MetaCyc_GJ17_593_MONOMER | -
L-glutamate:ferredoxin oxidoreductase (transaminating) | 2 H(+) + 2 reduced ferredoxin + 2-oxoglutarate + L-glutamine zwitterion <=> 2 oxidized ferredoxin + 2 L-glutamate | intracellular | 1.4.7.1 | MetaCyc_GJ17_1411_MONOMER | -
reduced ferredoxin:dinitrogen oxidoreductase (ATP-hydrolysing) | 8 H(+) + 8 reduced ferredoxin + 16 H2O + 16 ATP + dinitrogen <=> 2 NH4(+) + 8 oxidized ferredoxin + 16 ADP + 16 phosphate + H2 | intracellular | 1.18.6.1 | Csac_2462 or Csac_2463 or Csac_2466 or MetaCyc_GJ17_2516_MONOMER or MetaCyc_GJ17_2517_MONOMER or MetaCyc_GJ17_2518_MONOMER or MetaCyc_GJ17_2521_MONOMER | -
Reduced flavodoxin:dinitrogen oxidoreductase (ATP-hydrolysing) | H2O + ATP + 6 a reduced flavodoxin + dinitrogen <=> 2 NH4(+) + 6 an oxidized flavodoxin + ADP + phosphate | intracellular | 1.19.6.1 | Csac_2462 or Csac_2463 or Csac_2466 | -
Nitrile aminohydrolase | 2 H2O + a nitrile <=> NH4(+) + fatty acid anion | intracellular | 3.5.5.1, 3.5.5.2, 3.5.5.5, 3.5.5.7 | MetaCyc_GJ17_1225_MONOMER or MetaCyc_GJ17_2794_MONOMER | -
Carbon-dioxide:ammonia ligase (ADP-forming,carbamate-phosphorylating) | 3 H(+) + carbamoyl phosphate(2-) + 2 ADP + phosphate <=> CO(2) + NH4(+) + H2O + 2 ATP | intracellular | 6.3.4.16 | MetaCyc_GJ17_1975_MONOMER or MetaCyc_GJ17_2276_MONOMER or MetaCyc_GJ17_2277_MONOMER | -
carbonate hydro-lyase (carbon-dioxide-forming) | H(+) + bicarbonate <=> CO(2) + H2O | intracellular | 1.6.5.4, 4.2.1.1 | MetaCyc_GJ17_1220_MONOMER | -
nitrite:acceptor oxidoreductase | nitrite + H2O + an oxidized electron acceptor <=> nitrate + AH2 | intracellular | 1.7.99.4 | MetaCyc_GJ17_1819_MONOMER | -

Subsystem: Nitrogen metabolism